AGORA2 Enterococcus faecalis T13: Pentose phosphate pathway
Organism: Enterococcus faecalis T13
21 reactions and 17 genes.

reaction | equation | compartment | EC | gene rule | PMID
Deoxyribokinase | ATP + 2-deoxy-D-ribose -> 2-deoxy-D-ribose 5-phosphate(2-) + ADP + H+ | cytosol | 2.7.1.15 | UMI_RS14985 | -
2-Deoxy-D-ribose-5-phosphate acetaldehyde-lyase | 2-deoxy-D-ribose 5-phosphate(2-) <-> Acetaldehyde + Glyceraldehyde 3-phosphate | cytosol | 4.1.2.4 | UMI_RS03945 | -
Transketolase | alpha-D-Ribose 5-phosphate + D-xylulose 5-phosphate(2-) <-> Glyceraldehyde 3-phosphate + Sedoheptulose 7-phosphate | cytosol | 2.2.1.1 | 1158663.3.1346_42.peg | -
Transketolase | D-Erythrose 4-phosphate + D-xylulose 5-phosphate(2-) <-> D-Fructose 6-phosphate + Glyceraldehyde 3-phosphate | cytosol | 2.2.1.1 | 1158663.3.1346_42.peg | -
ATPSedoheptulose 7-phosphate 1-phosphotransferase | ATP + Sedoheptulose 7-phosphate -> ADP + H+ + Sedoheptulose 1,7-bisphosphate | cytosol | 2.7.1.11 | UMI_RS07610 | -
Sedoheptulose 1,7-bisphosphate D-glyceraldehyde-3-phosphate-lyase | Sedoheptulose 1,7-bisphosphate <-> Dihydroxyacetone phosphate + D-Erythrose 4-phosphate | cytosol | 4.1.2.13 | UMI_RS08280 | -
2-Deoxy-D-Ribose 1-Phosphate 1, 5-Phosphomutase Ec:5.4.2.7 | 2-Deoxy-D-ribose 1-phosphate <-> 2-deoxy-D-ribose 5-phosphate(2-) | cytosol | 5.4.2.7 | UMI_RS04010 | -
glucose 6-phosphate dehydrogenase | D-Glucose 6-phosphate + NADP+ -> 6-phospho-D-glucono-1,5-lactone + H+ + NADPH | cytosol | - | UMI_RS07115 | -
6-Phosphogluconolactonase | 6-phospho-D-glucono-1,5-lactone + H2O -> 6-Phospho-D-gluconate + H+ | cytosol | 3.1.1.31 | 1158663.3.1600_32.peg | -
6-phosphogluconate dehydratase | 6-Phospho-D-gluconate -> 2-Dehydro-3-deoxy-D-gluconate 6-phosphate + H2O | cytosol | 4.2.1.12 | - | -
2-dehydro-3-deoxy-phosphogluconate aldolase | 2-Dehydro-3-deoxy-D-gluconate 6-phosphate -> Glyceraldehyde 3-phosphate + Pyruvate | cytosol | 4.1.2.14 | - | -
Phosphogluconate Dehydrogenase | 6-Phospho-D-gluconate + NADP+ -> CO2 + NADPH + D-ribulose 5-phosphate(2-) | cytosol | 1.1.1.351, 1.1.1.44 | 1158663.3.2496_18.peg or 1158663.3.892_18.peg | -
Ribulose 5-Phosphate 3-Epimerase | D-ribulose 5-phosphate(2-) <-> D-xylulose 5-phosphate(2-) | cytosol | 5.1.3.1 | UMI_RS15690 or UMI_RS09690 | -
Ribose-5-Phosphate Isomerase | alpha-D-Ribose 5-phosphate <-> D-ribulose 5-phosphate(2-) | cytosol | 5.3.1.6 | 1158663.3.205_39.peg | -
Glucose dehydrogenase (ubiquinone-8 as acceptor) | D-glucose [extracellular space] + H2O [extracellular space] + Ubiquinone-8 [cytosol] -> D-gluconate [extracellular space] + H+ [extracellular space] + Ubiquinol-8 [cytosol] | several | - | - | -
gluconokinase | ATP + D-gluconate -> 6-Phospho-D-gluconate + ADP + H+ | cytosol | 2.7.1.12 | UMI_RS16175 | -
beta-D-Glucose:NAD+ 1-oxoreductase | beta D-glucose + NAD+ <-> Gluconolactone + H+ + NADH | cytosol | 1.1.1.47 | 1158663.3.117_16.peg | -
beta-D-Glucose:NADP+ 1-oxoreductase | beta D-glucose + NADP+ <-> Gluconolactone + H+ + NADPH | cytosol | 1.1.1.47 | 1158663.3.117_16.peg | -
Phosphopentomutase | alpha-D-Ribose 1-phosphate <-> alpha-D-Ribose 5-phosphate | cytosol | 5.4.2.-, 5.4.2.2, 5.4.2.7 | UMI_RS04010 | -
Phosphoribosylpyrophosphate Synthetase | ATP + alpha-D-Ribose 5-phosphate <-> AMP + H+ + 5-Phospho-alpha-D-ribose 1-diphosphate | cytosol | 2.7.6.1 | UMI_RS11970 or UMI_RS15895 | -
Ribokinase | ATP + D-ribose -> ADP + H+ + alpha-D-Ribose 5-phosphate | cytosol | 2.7.1.15 | UMI_RS14985 | -

Genes: UMI_RS14985, UMI_RS03945, UMI_RS08280, UMI_RS07115, 1158663.3.2496_18.peg, 1158663.3.892_18.peg, UMI_RS16175, 1158663.3.117_16.peg, UMI_RS07610, 1158663.3.1600_32.peg, UMI_RS04010, UMI_RS11970, UMI_RS15895, UMI_RS15690, UMI_RS09690, 1158663.3.205_39.peg, 1158663.3.1346_42.peg